phytyl diphosphate biosynthesis in Eggerthella sinensis
Subsystem of 242230.3 (emmamglass/ProbioticsAndWomensHealth), a genome-scale metabolic model of Eggerthella sinensis. It holds 3 reactions and 1 gene.
The model file names no subsystems; reactions are grouped by the subsystem or pathway that their identifiers have in BiGG, VMH, KEGG or MetaCyc, so a group may be only a fragment of its pathway.
The model names genes by KEGG entries, such as rva:Rvan_1004. These are probably homologs, not this organism's own genes.

1. RXN-7658 (rxn24354_c), EC 1.3.1.-
   NADPH + H+ + Geranylgeranyl diphosphate ⇌ Dihydrogeranylgeranyl diphosphate + NADP  (cytosol)
   Genes: rva:Rvan_1004

2. RXN-7659 (rxn24355_c), EC 1.3.1.-
   NADPH + H+ + Dihydrogeranylgeranyl diphosphate ⇌ NADP + Tetrahydrogeranylgeranyl diphosphate  (cytosol)
   Genes: rva:Rvan_1004

3. RXN-7660 (rxn24356_c), EC 1.3.1.-
   Tetrahydrogeranylgeranyl diphosphate + NADPH + H+ ⇌ NADP + Phytyl diphosphate  (cytosol)
   Genes: rva:Rvan_1004